BPE_RA7 (Devlin-Moyer/macaw): cis-vaccenate biosynthesis
Organism: an organism or community that the file does not name
5 reactions and 12 genes.

- Malonyl-acyl-carrierprotein- + H+ + O-(S-9Z-hexadecenoylpantetheine-4'-phosphoryl)-L-serine residue => 3-oxo-cis-vaccenoyl-ACPs + Acyl carrier protein + CO2 in the system. beta ketoacyl-acyl carrier protein synthase II;3-oxo-cis-vaccenoyl-[acp] synthase (EC 2.3.1.179), encoded by BP2439.
- 3-oxo-cis-vaccenoyl-ACPs + NADPH + H+ => NADP+ + (R)-3-hydroxy-cis-vacc-11-enoyl-[acp] in the system. 3-oxo-cis-vaccenoyl-[acp] reductase (EC 1.1.1.100), encoded by BP0813 or BP1128 or BP1132 or BP1222 or BP1668 or BP1785 or BP2441.
- (R)-3-hydroxy-cis-vacc-11-enoyl-[acp] => H2O + a ( 2-trans-11-cis)-octadeca-2,11-dienoyl-[acyl-carrier protein] in the system. 3-hydroxy cis vaccenoyl-[acp] dehydratase (EC 4.2.1.59), encoded by BP1430.
- NADH + H+ + a ( 2-trans-11-cis)-octadeca-2,11-dienoyl-[acyl-carrier protein] => Cis-vaccenoyl-ACPs + NAD+ in the system. cis-vaccen-2-enoyl-[acp] reductase (EC 1.3.1.9), encoded by BP1002 or BP3215.
- Cis-vaccenoyl-ACPs + H2O => Acyl carrier protein + cis-vaccenate + H+ in the system. cis-vaccenoyl-[acp] thioesterase (EC 3.1.2.14), encoded by BP1733.

Genes: BP0813, BP1128, BP1132, BP1222, BP1668, BP1785, BP2441, BP1430, BP2439, BP1002, BP3215, BP1733